Cardiolipin Biosynthesis CL(14:1(11Z)/14:1(11Z)/15:1(11Z)/23:1(11Z)) (PW009370)

Organism: Saccharomyces cerevisiae S288C
Source: YMDB

Proteins:
Probable 1-acyl-sn-glycerol-3-phosphate acyltransferase (SLC1, YDL052C, P33333); Glycerol-3-phosphate O-acyltransferase 1 (GPT1, YBL011W, P32784); Glycerol-3-phosphate O-acyltransferase 2 (GPT2, YKR067W, P36148); Lysophospholipid acyltransferase (ALE1, YOR175C, Q08548); CDP-diacylglycerol--glycerol-3-phosphate 3-phosphatidyltransferase (PGS1, YCL004W, P25578); Phosphatidate cytidylyltransferase (CDS1, YBR029C, P38221); Cardiolipin synthase (CRD1, YDL142C, Q07560); Lipase 5 (TGL5, YOR081C, Q12043); Lipase 4 (TGL4, YKR089C, P36165); Phosphatidylglycerophosphatase GEP4, mitochondrial (GEP4, YHR100C, P38812); Taz1p (N1NWI7); Cld1p (N1P9W4); Mitochondrial distribution and morphology protein 35 (MDM35, YKL053C-A, O60200); Mitochondrial distribution and morphology protein 10 (MDM10, YAL010C, P18409); Maintenance of mitochondrial morphology protein 1 (MMM1, YLL006W, P41800); Mitochondrial distribution and morphology protein 34 (MDM34, YGL219C, P53083); Phosphatidate cytidylyltransferase, mitochondrial (TAM41, YGR046W, P53230); Protein UPS1, mitochondrial (UPS1, YLR193C, Q05776); Lysophosphatidic acid:oleoyl-CoA acyltransferase 1 (LOA1, YPR139C, Q06508); Mitochondrial distribution and morphology protein 12 (MDM12, YOL009C, Q92328)

Metabolites:
Coenzyme A; Glycerol 3-phosphate; Pyrophosphate; LPA(16:0/0:0); Cytidine triphosphate; Palmityl-CoA; Dihydroxyacetone phosphate; Cytidine monophosphate; NADPH; NADP; hexadec-2-enoyl-CoA; palmitoyl-CoA; hydron; water; phosphate; PA(16:0/16:1(9Z)); CL(14:1(11Z)/14:1(11Z)/15:1(11Z)/23:1(11Z)); 1-MLCL(0:0/16:0/16:0/16:0); 2-MLCL(16:0/16:0/16:0/0:0); CDP-DG(14:1(11Z)/14:1(11Z)); CDP-DG(15:1(11Z)/23:1(11Z)); PA(14:1(11Z)/14:1(11Z)); PGP(16:0/16:0); PG(16:0/16:0); Glycerone phosphate

Reactions of these enzymes among the pathway's metabolites:
1. PA(14:1(11Z)/14:1(11Z)) + Hydrogen Ion + Cytidine triphosphate => Pyrophosphate + CDP-DG(14:1(11Z)/14:1(11Z)); enzyme: Phosphatidate cytidylyltransferase (CDS1), Phosphatidate cytidylyltransferase, mitochondrial (TAM41)
2. CDP-DG(14:1(11Z)/14:1(11Z)) + Glycerol 3-phosphate => PGP(16:0/16:0) + Hydrogen Ion + Cytidine monophosphate; enzyme: CDP-diacylglycerol--glycerol-3-phosphate 3-phosphatidyltransferase (PGS1)
3. PGP(16:0/16:0) + water => phosphate + PG(16:0/16:0); enzyme: Phosphatidylglycerophosphatase GEP4, mitochondrial (GEP4)
4. PG(16:0/16:0) + CDP-DG(15:1(11Z)/23:1(11Z)) => Cytidine monophosphate + Hydrogen Ion + CL(14:1(11Z)/14:1(11Z)/15:1(11Z)/23:1(11Z)); enzyme: Cardiolipin synthase (CRD1)
5. CL(14:1(11Z)/14:1(11Z)/15:1(11Z)/23:1(11Z)) => 1-MLCL(0:0/16:0/16:0/16:0); enzyme: Cld1p (N1P9W4)
6. 2-MLCL(16:0/16:0/16:0/0:0) => CL(14:1(11Z)/14:1(11Z)/15:1(11Z)/23:1(11Z)); enzyme: Taz1p (N1NWI7)